76859.52 (emmamglass/PATHGENN): Tyrosine metabolism
Organism: Fusobacterium animalis
3 reactions and 4 genes.
The model file names no subsystems; reactions are grouped by the subsystem or pathway that their identifiers have in BiGG, VMH, KEGG or MetaCyc, so a group may be only a fragment of its pathway.
The model names genes by KEGG entries, such as fhw:RN87_05525. These are probably homologs, not this organism's own genes.

1. L-Tyrosine Phenol-Lyase (Deaminating; Pyruvate-Forming), EC 4.1.99.2
   L-Tyrosine + H2O => Phenol + NH3 + Pyruvate  (cytosol)
   Genes: fhw:RN87_05525 or fus:HMPREF0409_01828

2. 3,4-Dihydroxyphenylglycolaldehyde Reductase, EC 1.1.1.1
   3,4-Dihydroxymandelaldehyde + NADH + H+ <=> 3,4-Dihydroxyphenylethyleneglycol + NAD  (cytosol)
   Genes: thl:TEH_10190

3. Gentisate:oxygen 1,2-oxidoreductase (decyclizing), EC 1.13.11.4
   Gentisate + O2 => Maleylpyruvate + H+  (cytosol)
   Genes: psin:CAK95_15960